BT (cumbof/muODE), a genome-scale metabolic model of an organism or community that the file does not name: subsystems with one or two reactions (part 2 of 3)

- GDP-mannose => H2O + GDP-4-dehydro-D-rhamnose in the cytosol. GDP-mannose 4,6-hydro-lyase (GDP-4-dehydro-6-deoxy-D-mannose-forming) (EC 4.2.1.47), encoded by CP092641_1_3955.
Subsystem: GDP-L-colitose biosynthesis

- GDP-mannose => H2O + GDP-4-dehydro-D-rhamnose in the cytosol. GDP-mannose 4,6-hydro-lyase (GDP-4-dehydro-6-deoxy-D-mannose-forming) (EC 4.2.1.47), encoded by CP092641_1_3955.
Subsystem: GDP-mycosamine biosynthesis

- GDP-mannose => H2O + GDP-4-dehydro-D-rhamnose in the cytosol. GDP-mannose 4,6-hydro-lyase (GDP-4-dehydro-6-deoxy-D-mannose-forming) (EC 4.2.1.47), encoded by CP092641_1_3955.
Subsystem: PWY-8225

- GDP-mannose => H2O + GDP-4-dehydro-D-rhamnose in the cytosol. GDP-mannose 4,6-hydro-lyase (GDP-4-dehydro-6-deoxy-D-mannose-forming) (EC 4.2.1.47), encoded by CP092641_1_3955.
Subsystem: GDP-N-formyl-alpha-D-perosamine biosynthesis

- 2-Oxoglutarate + L-Cysteine <=> L-Glutamate + Mercaptopyruvate in the cytosol. L-Cysteine:2-oxoglutarate aminotransferase (EC 2.6.1.1, 2.6.1.57, 2.6.1.27), encoded by CP092641_1_1259 or CP092641_1_1607 or CP092641_1_274 or CP092641_1_3452.
Subsystem: L-cysteine degradation III

- H2O + Cys-Gly => Glycine + L-Cysteine in the cytosol. L-cysteinylglycine dipeptidase (EC 3.4.13.18), encoded by CP092641_1_1942 or CP092641_1_4352.
Subsystem: PWY3

- 2 H+ + NADH + beta-Alanine <=> H2O + NAD + 3-Aminopropanal in the cytosol. 3-aminopropanal:NAD+ oxidoreductase (EC 1.2.1.3), no gene assigned.
- H2O + NAD + 4-Aminobutanal => 2 H+ + NADH + GABA in the cytosol. 4-aminobutanal:NAD+ 1-oxidoreductase (EC 1.2.1.3), no gene assigned.
Subsystem: putrescine degradation V

- H2O + Glycine + 5-10-Methylenetetrahydrofolate <=> L-Serine + Tetrahydrofolate in the cytosol. 5,10-Methylenetetrahydrofolate:glycine hydroxymethyltransferase (EC 2.1.2.1), encoded by CP092641_1_3455.
- L-Serine + H4MPT => H2O + Glycine + 5,10-Methylenetetrahydromethanopterin in the cytosol. 5,10-methylenetetrahydromethanopterin:glycine hydroxymethyltransferase (EC 2.1.2.1), encoded by CP092641_1_3455. Closed in the default model.
Subsystem: glycine biosynthesis I

- Glucose-1-phosphate + CTP <=> PPi + CDP-glucose in the cytosol. CTP:alpha-D-glucose-1-phosphate cytidylyltransferase (EC 2.7.7.33), encoded by CP092641_1_4084.
- CDP-glucose => H2O + CDP-4-dehydro-6-deoxy-D-glucose in the cytosol. CDPglucose 4,6-hydro-lyase (EC 4.2.1.45), encoded by CP092641_1_4083.
Subsystem: CDP-4-dehydro-3,6-dideoxy-D-glucose biosynthesis

- PRPP + Uracil => H+ + PPi + UMP in the cytosol. UMP:diphosphate phospho-alpha-D-ribosyltransferase (EC 2.4.2.9), encoded by CP092641_1_651.
Subsystem: pyrimidine nucleobases salvage I

- ATP + CoA + Anthranilate => AMP + PPi + Anthranilyl-CoA in the cytosol. Anthranilate:CoA ligase (AMP-forming) (EC 6.2.1.32), encoded by CP092641_1_1648.
- ATP + CoA + N-Methylanthranilate => AMP + PPi + N-Methylanthraniloyl-CoA in the cytosol. N-Methylanthranilate:CoA ligase (AMP-forming) (EC 6.2.1.32), encoded by CP092641_1_1648.
Subsystem: anthranilate degradation III (anaerobic)

- ATP + CoA + Anthranilate => AMP + PPi + Anthranilyl-CoA in the cytosol. Anthranilate:CoA ligase (AMP-forming) (EC 6.2.1.32), encoded by CP092641_1_1648.
- ATP + CoA + N-Methylanthranilate => AMP + PPi + N-Methylanthraniloyl-CoA in the cytosol. N-Methylanthranilate:CoA ligase (AMP-forming) (EC 6.2.1.32), encoded by CP092641_1_1648.
Subsystem: anthranilate degradation II (aerobic)

- ATP + CoA + Anthranilate => AMP + PPi + Anthranilyl-CoA in the cytosol. Anthranilate:CoA ligase (AMP-forming) (EC 6.2.1.32), encoded by CP092641_1_1648.
- ATP + CoA + N-Methylanthranilate => AMP + PPi + N-Methylanthraniloyl-CoA in the cytosol. N-Methylanthranilate:CoA ligase (AMP-forming) (EC 6.2.1.32), encoded by CP092641_1_1648.
Subsystem: 2-heptyl-3-hydroxy-4(1H)-quinolone biosynthesis

- ATP + CoA + Anthranilate => AMP + PPi + Anthranilyl-CoA in the cytosol. Anthranilate:CoA ligase (AMP-forming) (EC 6.2.1.32), encoded by CP092641_1_1648.
- ATP + CoA + N-Methylanthranilate => AMP + PPi + N-Methylanthraniloyl-CoA in the cytosol. N-Methylanthranilate:CoA ligase (AMP-forming) (EC 6.2.1.32), encoded by CP092641_1_1648.
Subsystem: aurachin RE biosynthesis

- ATP + CoA + Anthranilate => AMP + PPi + Anthranilyl-CoA in the cytosol. Anthranilate:CoA ligase (AMP-forming) (EC 6.2.1.32), encoded by CP092641_1_1648.
- ATP + CoA + N-Methylanthranilate => AMP + PPi + N-Methylanthraniloyl-CoA in the cytosol. N-Methylanthranilate:CoA ligase (AMP-forming) (EC 6.2.1.32), encoded by CP092641_1_1648.
Subsystem: aurachin A, B, C and D biosynthesis

- NAD + Glycerol <=> H+ + NADH + Glycerone in the cytosol. glycerol:NAD+ 2-oxidoreductase (EC 1.1.1.6), encoded by CP092641_1_1662.
Subsystem: glycerol degradation V

- NAD + Glycerol <=> H+ + NADH + Glycerone in the cytosol. glycerol:NAD+ 2-oxidoreductase (EC 1.1.1.6), encoded by CP092641_1_1662.
Subsystem: glycerol degradation II

- NAD + Glycerol <=> H+ + NADH + D-Glyceraldehyde in the cytosol. Glycerol:NAD+ oxidoreductase (EC 1.1.1.21), encoded by CP092641_1_1662 or CP092641_1_4116 or CP092641_1_533.
Subsystem: cytidine-5'-diphosphate-glycerol biosynthesis

- ATP + ribose-5-phosphate => H+ + AMP + PRPP in the cytosol. ATP:D-ribose-5-phosphate diphosphotransferase (EC 2.7.6.1), encoded by CP092641_1_3465.
- ATP + alpha-D-Ribose 5-phosphate => H+ + AMP + PRPP in the cytosol. ATP:D-ribose-5-phosphate diphosphotransferase (EC 2.7.6.1), encoded by CP092641_1_3465.
Subsystem: PRPP biosynthesis

- ATP + D-Ribose => H+ + ADP + ribose-5-phosphate in the cytosol. ATP:D-ribose 5-phosphotransferase (EC 2.7.1.15), encoded by CP092641_1_663.
- ATP + Thyminose => H+ + ADP + deoxyribose-5-phosphate in the cytosol. Deoxyribokinase (EC 2.7.1.15), no gene assigned.
Subsystem: ribose phosphorylation

- ribose-5-phosphate <=> D-Ribulose5-phosphate in the cytosol. D-ribose-5-phosphate aldose-ketose-isomerase (EC 5.3.1.6), no gene assigned.
- alpha-D-Ribose 5-phosphate <=> D-Ribulose5-phosphate in the cytosol. D-ribose-5-phosphate aldose-ketose-isomerase (EC 5.3.1.6), no gene assigned.
Subsystem: RIB5PISOM-RXN-PWY

- Phosphate + NAD + Glyceraldehyde3-phosphate <=> H+ + NADH + 1,3-Bisphospho-D-glycerate in the cytosol. D-Glyceraldehyde-3-phosphate:NAD+ oxidoreductase(phosphorylating) (EC 1.2.1.12), encoded by CP092641_1_2168.
- H+ + NADPH + 1,3-Bisphospho-D-glycerate => Phosphate + NADP + Glyceraldehyde3-phosphate in the cytosol. D-Glyceraldehyde-3-phosphate:NADP+ oxidoreductase(phosphorylating) (EC 1.2.1.13), encoded by CP092641_1_2168.
Subsystem: GAPDHSYNEC-RXN-PWY

- 2-Dehydro-3-deoxy-D-galactonate 6-phosphate <=> Pyruvate + Glyceraldehyde3-phosphate in the cytosol. 2-dehydro-3-deoxy-D-galactonate-6-phosphate D-glyceraldehyde-3-phosphate-lyase (pyruvate-forming) (EC 4.1.2.55, 4.1.2.14), no gene assigned.
- D-Galactonate => H2O + 2-Dehydro-3-deoxy-D-galactonate in the cytosol. D-Galactonate hydro-lyase (EC 4.2.1.140, 4.2.1.6), encoded by CP092641_1_4828.
Subsystem: D-galactonate degradation

- 2-Dehydro-3-deoxy-D-galactonate 6-phosphate <=> Pyruvate + Glyceraldehyde3-phosphate in the cytosol. 2-dehydro-3-deoxy-D-galactonate-6-phosphate D-glyceraldehyde-3-phosphate-lyase (pyruvate-forming) (EC 4.1.2.55, 4.1.2.14), no gene assigned.
Subsystem: L-glucose degradation

- ATP + Thyminose => H+ + ADP + deoxyribose-5-phosphate in the cytosol. Deoxyribokinase (EC 2.7.1.15), no gene assigned.
- deoxyribose-5-phosphate <=> Acetaldehyde + Glyceraldehyde3-phosphate in the cytosol. 2-deoxy-D-ribose-5-phosphate acetaldehyde-lyase (D-glyceraldehyde-3-phosphate-forming) (EC 4.1.2.4), encoded by CP092641_1_2332.
Subsystem: 2-deoxy-D-ribose degradation I

- Isopentenyldiphosphate <=> DMAPP in the cytosol. Isopentenyl-diphosphate delta3-delta2-isomerase (EC 5.3.3.2), no gene assigned.
- Isopentenyl phosphate <=> DMAP in the cytosol. Isopentenyl phosphate isomerase (EC 5.3.3.2), no gene assigned.
Subsystem: mevalonate pathway II (archaea)

- Isopentenyldiphosphate <=> DMAPP in the cytosol. Isopentenyl-diphosphate delta3-delta2-isomerase (EC 5.3.3.2), no gene assigned.
- Isopentenyl phosphate <=> DMAP in the cytosol. Isopentenyl phosphate isomerase (EC 5.3.3.2), no gene assigned.
Subsystem: bisabolene biosynthesis (engineered)

- Isopentenyldiphosphate <=> DMAPP in the cytosol. Isopentenyl-diphosphate delta3-delta2-isomerase (EC 5.3.3.2), no gene assigned.
- Isopentenyl phosphate <=> DMAP in the cytosol. Isopentenyl phosphate isomerase (EC 5.3.3.2), no gene assigned.
Subsystem: isoprene biosynthesis II (engineered)

- Isopentenyldiphosphate <=> DMAPP in the cytosol. Isopentenyl-diphosphate delta3-delta2-isomerase (EC 5.3.3.2), no gene assigned.
- Isopentenyl phosphate <=> DMAP in the cytosol. Isopentenyl phosphate isomerase (EC 5.3.3.2), no gene assigned.
Subsystem: mevalonate pathway I

- ATP + D-Mannose => H+ + ADP + D-mannose-6-phosphate in the cytosol. ATP:D-mannose 6-phosphotransferase (EC 2.7.1.1, 2.7.1.2), encoded by CP092641_1_348.
Subsystem: CMP-2-keto-3-deoxy-D-glycero-D-galacto-nononate biosynthesis

- ATP + D-Mannose => H+ + ADP + D-mannose-6-phosphate in the cytosol. ATP:D-mannose 6-phosphotransferase (EC 2.7.1.1, 2.7.1.2), encoded by CP092641_1_348.
Subsystem: PWY3O-1743

- UDPglucuronate <=> UDPgalacturonate in the cytosol. UDPglucuronate 4-epimerase (EC 5.1.3.6), encoded by CP092641_1_3089 or CP092641_1_3307 or CP092641_1_4075.
Subsystem: UDP-alpha-D-galacturonate biosynthesis I (from UDP-D-glucuronate)

- Phosphate + 5-Methylthioadenosine <=> Adenine + methylthioribose-1-phosphate in the cytosol. S-methyl-5'-thioadenosine:phosphate S-methyl-5-thio-alpha-D-ribosyl-transferase (EC 2.4.2.28), encoded by CP092641_1_2294.
- Phosphate + 5'-Deoxyadenosine => Adenine + 5-Deoxyribose-1-phosphate in the cytosol. 5-deoxyadenosine phosphorylase (EC 2.4.2.28), encoded by CP092641_1_2294.
Subsystem: S-methyl-5'-thioadenosine degradation II

- Phosphate + 5-Methylthioadenosine <=> Adenine + methylthioribose-1-phosphate in the cytosol. S-methyl-5'-thioadenosine:phosphate S-methyl-5-thio-alpha-D-ribosyl-transferase (EC 2.4.2.28), encoded by CP092641_1_2294.
- Phosphate + 5'-Deoxyadenosine => Adenine + 5-Deoxyribose-1-phosphate in the cytosol. 5-deoxyadenosine phosphorylase (EC 2.4.2.28), encoded by CP092641_1_2294.
Subsystem: 5'-deoxyadenosine degradation I

- L-Fuculose1-phosphate <=> Glycerone-phosphate + L-Lactaldehyde in the cytosol. L-Fuculose-1-phosphate lactaldehyde-lyase (EC 4.1.2.17), encoded by CP092641_1_1504 or CP092641_1_4005 or CP092641_1_4008.
- H2O + NAD + L-Lactaldehyde => 2 H+ + NADH + L-Lactate in the cytosol. (S)-lactaldehyde:NAD+ oxidoreductase (EC 1.2.1.21), no gene assigned.
Subsystem: lactate biosynthesis (archaea)

- H2O + NAD + L-Lactaldehyde => 2 H+ + NADH + L-Lactate in the cytosol. (S)-lactaldehyde:NAD+ oxidoreductase (EC 1.2.1.21), no gene assigned.
Subsystem: L-rhamnose degradation II

- H2O + NAD + L-Lactaldehyde => 2 H+ + NADH + L-Lactate in the cytosol. (S)-lactaldehyde:NAD+ oxidoreductase (EC 1.2.1.21), no gene assigned.
Subsystem: L-lactaldehyde degradation (aerobic)

- NAD + L-Threonine => H+ + NADH + L-2-Amino-acetoacetate in the cytosol. L-Threonine:NAD+ oxidoreductase (EC 1.1.1.103), encoded by CP092641_1_1662.
Subsystem: aminopropanol phosphate biosynthesis II

- UDP-L-arabinose <=> UDP-xylose in the cytosol. UDP-L-arabinose 4-epimerase (EC 5.1.3.5), encoded by CP092641_1_3334.
Subsystem: UDP-beta-L-arabinose biosynthesis I (from UDP-alpha-D-xylose)

- ATP + 2,3-Dihydroxybenzoate => PPi + (2,3-Dihydroxybenzoyl)adenylate in the cytosol. ATP:2,3-dihydroxybenzoate adenylyltransferase (EC 2.7.7.58), encoded by CP092641_1_642.
Subsystem: acinetobactin biosynthesis

- ATP + 2,3-Dihydroxybenzoate => PPi + (2,3-Dihydroxybenzoyl)adenylate in the cytosol. ATP:2,3-dihydroxybenzoate adenylyltransferase (EC 2.7.7.58), encoded by CP092641_1_642.
Subsystem: anguibactin biosynthesis

- ATP + 2,3-Dihydroxybenzoate => PPi + (2,3-Dihydroxybenzoyl)adenylate in the cytosol. ATP:2,3-dihydroxybenzoate adenylyltransferase (EC 2.7.7.58), encoded by CP092641_1_642.
Subsystem: vanchrobactin biosynthesis

- ATP + 2,3-Dihydroxybenzoate => PPi + (2,3-Dihydroxybenzoyl)adenylate in the cytosol. ATP:2,3-dihydroxybenzoate adenylyltransferase (EC 2.7.7.58), encoded by CP092641_1_642.
Subsystem: myxochelin A and B biosynthesis

- NADP + Ribitol 5-phosphate <=> 2 H+ + NADPH + D-Ribulose5-phosphate in the cytosol. D-Ribitol-5-phosphate:NADP+ 2-oxidoreductase (EC 1.1.1.405), encoded by CP092641_1_4389.
Subsystem: ribitol degradation II

- NADP + Ribitol 5-phosphate <=> 2 H+ + NADPH + D-Ribulose5-phosphate in the cytosol. D-Ribitol-5-phosphate:NADP+ 2-oxidoreductase (EC 1.1.1.405), encoded by CP092641_1_4389.
- CTP + Ribitol 5-phosphate <=> H+ + PPi + CDP-ribitol in the cytosol. CTP:D-ribitol-5-phosphate cytidylyltransferase (EC 2.7.7.40), encoded by CP092641_1_4389.
Subsystem: PWY-8416

- UDP-galactose + Undecaprenylphosphate <=> UMP + alpha-D-Galactosyl-diphosphoundecaprenol in the cytosol. UDP galactose:undecaprenyl-phosphate galactose phosphotransferase (EC 2.7.8.6), encoded by CP092641_1_4382 or CP092641_1_4447.
Subsystem: succinoglycan biosynthesis

- UDP-galactose + Undecaprenylphosphate <=> UMP + alpha-D-Galactosyl-diphosphoundecaprenol in the cytosol. UDP galactose:undecaprenyl-phosphate galactose phosphotransferase (EC 2.7.8.6), encoded by CP092641_1_4382 or CP092641_1_4447.
Subsystem: Salmonella enterica serotype O:4 O antigen biosynthesis (group B1)

- UDP-galactose + Undecaprenylphosphate <=> UMP + alpha-D-Galactosyl-diphosphoundecaprenol in the cytosol. UDP galactose:undecaprenyl-phosphate galactose phosphotransferase (EC 2.7.8.6), encoded by CP092641_1_4382 or CP092641_1_4447.
Subsystem: Salmonella enterica serotype O:8 O antigen biosynthesis

- UDP-galactose + Undecaprenylphosphate <=> UMP + alpha-D-Galactosyl-diphosphoundecaprenol in the cytosol. UDP galactose:undecaprenyl-phosphate galactose phosphotransferase (EC 2.7.8.6), encoded by CP092641_1_4382 or CP092641_1_4447.
Subsystem: Salmonella enterica serotype O:9 O antigen biosynthesis

- UDP-galactose + Undecaprenylphosphate <=> UMP + alpha-D-Galactosyl-diphosphoundecaprenol in the cytosol. UDP galactose:undecaprenyl-phosphate galactose phosphotransferase (EC 2.7.8.6), encoded by CP092641_1_4382 or CP092641_1_4447.
Subsystem: Salmonella enterica serotype O:3,10 O antigen biosynthesis

- UDP-galactose + Undecaprenylphosphate <=> UMP + alpha-D-Galactosyl-diphosphoundecaprenol in the cytosol. UDP galactose:undecaprenyl-phosphate galactose phosphotransferase (EC 2.7.8.6), encoded by CP092641_1_4382 or CP092641_1_4447.
Subsystem: Salmonella enterica serotype O:9,46 O antigen biosynthesis

- UDP-galactose + Undecaprenylphosphate <=> UMP + alpha-D-Galactosyl-diphosphoundecaprenol in the cytosol. UDP galactose:undecaprenyl-phosphate galactose phosphotransferase (EC 2.7.8.6), encoded by CP092641_1_4382 or CP092641_1_4447.
Subsystem: Salmonella enterica serotype O:2 O antigen biosynthesis

- UDP-galactose + Undecaprenylphosphate <=> UMP + alpha-D-Galactosyl-diphosphoundecaprenol in the cytosol. UDP galactose:undecaprenyl-phosphate galactose phosphotransferase (EC 2.7.8.6), encoded by CP092641_1_4382 or CP092641_1_4447.
Subsystem: Salmonella enterica serotype O:9,46,27 O antigen biosynthesis

- UDP-galactose + Undecaprenylphosphate <=> UMP + alpha-D-Galactosyl-diphosphoundecaprenol in the cytosol. UDP galactose:undecaprenyl-phosphate galactose phosphotransferase (EC 2.7.8.6), encoded by CP092641_1_4382 or CP092641_1_4447.
Subsystem: Porphyromonas gingivalis O-LPS antigen biosynthesis

- ATP + 2-keto-3-deoxygluconate => H+ + ADP + 2-Keto-3-deoxy-6-phosphogluconate in the cytosol. ATP:2-dehydro-3-deoxy-D-gluconate 6-phosphotransferase (EC 2.7.1.178, 2.7.1.45), encoded by CP092641_1_3197.
- ATP + 2-keto-3-deoxygluconate => H+ + ADP + 2-Dehydro-3-deoxy-D-galactonate 6-phosphate in the cytosol. ATP:2-dehydro-3-deoxy-D-gluconate 6-phosphotransferase (EC 2.7.1.178, 2.7.1.45), encoded by CP092641_1_3197.
Subsystem: alginate degradation

- NAD + 2-keto-3-deoxygluconate <=> H+ + NADH + 2,5-Diketo-3-deoxy-D-gluconate in the cytosol. 2-Dehydro-3-deoxy-D-gluconate:NAD+ 5-oxidoreductase (EC 1.1.1.125), encoded by CP092641_1_1112.
- NAD + 2-Deoxy-D-gluconate <=> H+ + NADH + 3-Dehydro-2-deoxy-D-gluconate in the cytosol. 2-deoxy-D-gluconate 3-dehydrogenase (EC 1.1.1.125), encoded by CP092641_1_1112 or CP092641_1_2841 or CP092641_1_3745.
Subsystem: 2-deoxy-D-glucose 6-phosphate degradation

- D-Glucose <=> beta-D-Glucose in the cytosol. D-glucose 1-epimerase (EC 5.1.3.3), encoded by CP092641_1_1413 or CP092641_1_1416 or CP092641_1_3066 or CP092641_1_3081 or CP092641_1_712.
- beta D-Galactose <=> Galactose in the cytosol. aldose-1-epimerase (EC 5.1.3.3), encoded by CP092641_1_1413 or CP092641_1_1416 or CP092641_1_3066 or CP092641_1_3081 or CP092641_1_712.
Subsystem: trehalose degradation VI (periplasmic)

- ATP + D-Lyxulose => H+ + ADP + D-Xylulose5-phosphate in the cytosol. ATP:D-xylulose 5-phosphotransferase (EC 2.7.1.17), encoded by CP092641_1_2330 or CP092641_1_3511.
Subsystem: D-arabitol degradation

- ATP + D-Lyxulose => H+ + ADP + D-Xylulose5-phosphate in the cytosol. ATP:D-xylulose 5-phosphotransferase (EC 2.7.1.17), encoded by CP092641_1_2330 or CP092641_1_3511.
Subsystem: xylitol degradation

- H2O + 5-10-Methenyltetrahydrofolate <=> H+ + 10-Formyltetrahydrofolate in the cytosol. 5,10-Methenyltetrahydrofolate 5-hydrolase(decyclizing) (EC 3.5.4.9), encoded by CP092641_1_4344.
Subsystem: tetrahydrofolate salvage from 5,10-methenyltetrahydrofolate

- H+ + L-Cysteate => CO2 + Taurine in the cytosol. 3-Sulfo-L-alanine carboxy-lyase (taurine-forming) (EC 4.1.1.15), encoded by CP092641_1_4095 or CP092641_1_428.
Subsystem: taurine biosynthesis I

- O2 + Pyridoxol => H2O2 + Pyridoxal in the cytosol. Pyridoxine:oxygen oxidoreductase (deaminating) (EC 1.4.3.5), encoded by CP092641_1_4311.
Subsystem: vitamin B6 degradation

- Chorismate => Prephenate in the cytosol. Chorismate pyruvatemutase (EC 5.4.99.5), encoded by CP092641_1_1828.
Subsystem: bacilysin biosynthesis

- L-Glutamine + Chorismate <=> L-Glutamate + ADC in the cytosol. chorismate:L-glutamine aminotransferase (EC 2.6.1.85), encoded by CP092641_1_3241 or CP092641_1_3486.
- ADC => Pyruvate + H+ + ABEE in the cytosol. 4-amino-4-deoxychorismate pyruvate-lyase (EC 4.1.3.38), encoded by CP092641_1_3487.
Subsystem: 4-aminobenzoate biosynthesis

- L-Glutamine + Chorismate <=> L-Glutamate + ADC in the cytosol. chorismate:L-glutamine aminotransferase (EC 2.6.1.85), encoded by CP092641_1_3241 or CP092641_1_3486.
Subsystem: chloramphenicol biosynthesis

- NAD + Prephenate => CO2 + NADH + p-hydroxyphenylpyruvate in the cytosol. Prephenate:NAD+ oxidoreductase(decarboxylating) (EC 1.3.1.12), encoded by CP092641_1_1828.
Subsystem: 3-dimethylallyl-4-hydroxybenzoate biosynthesis

- ATP + GLCN => H+ + ADP + 6-Phospho-D-gluconate in the cytosol. ATP:D-Gluconate 6-phosphotransferase (EC 2.7.1.12), encoded by CP092641_1_2330.
Subsystem: D-gluconate degradation

- ATP + GLCN => H+ + ADP + 6-Phospho-D-gluconate in the cytosol. ATP:D-Gluconate 6-phosphotransferase (EC 2.7.1.12), encoded by CP092641_1_2330.
Subsystem: sorbitol biosynthesis II

- D-mannose-6-phosphate <=> D-Mannose1-phosphate in the cytosol. D-Mannose 6-phosphate 1,6-phosphomutase (EC 5.4.2.8), encoded by CP092641_1_4283.
Subsystem: beta-(1,4)-mannan degradation

- D-mannose-6-phosphate <=> D-Mannose1-phosphate in the cytosol. D-Mannose 6-phosphate 1,6-phosphomutase (EC 5.4.2.8), encoded by CP092641_1_4283.
Subsystem: beta-1,4-D-mannosyl-N-acetyl-D-glucosamine degradation

- L-Lyxulose <=> L-Lyxose in the cytosol. L-lyxose aldose-ketose-isomerase (EC 5.3.1.-), encoded by CP092641_1_1659.
- L-ribulose-5-phosphate <=> D-Xylulose5-phosphate in the cytosol. L-ribulose-5-phosphate 4-epimerase (EC 5.1.3.4), encoded by CP092641_1_3063.
Subsystem: L-lyxose degradation

- ATP + CoA + Ferulate => H+ + AMP + PPi + Feruloyl-CoA in the cytosol. Ferulate:CoA ligase (AMP-forming) (EC 6.2.1.34), encoded by CP092641_1_642 or CP092641_1_788.
Subsystem: ferulate degradation

- 2-Oxoglutarate + 5-Aminopentanoate <=> L-Glutamate + 5-Oxopentanoate in the cytosol. 5-Aminopentanoate:2-oxoglutarate aminotransferase (EC 2.6.1.48), encoded by CP092641_1_1652.
Subsystem: L-lysine degradation IV

- Glucose-1-phosphate + TTP <=> PPi + dTDPglucose in the cytosol. dTTP:alpha-D-glucose-1-phosphate thymidylyltransferase (EC 2.7.7.24), encoded by CP092641_1_3172 or CP092641_1_4763.
- dTDPglucose => H2O + dTDP-4-oxo-6-deoxy-D-glucose in the cytosol. dTDPglucose 4,6-hydro-lyase (EC 4.2.1.46), encoded by CP092641_1_3175 or CP092641_1_4762.
Subsystem: dTDP-D-forosamine biosynthesis

- Glucose-1-phosphate + TTP <=> PPi + dTDPglucose in the cytosol. dTTP:alpha-D-glucose-1-phosphate thymidylyltransferase (EC 2.7.7.24), encoded by CP092641_1_3172 or CP092641_1_4763.
- dTDPglucose => H2O + dTDP-4-oxo-6-deoxy-D-glucose in the cytosol. dTDPglucose 4,6-hydro-lyase (EC 4.2.1.46), encoded by CP092641_1_3175 or CP092641_1_4762.
Subsystem: dTDP-3-acetamido-alpha-D-fucose biosynthesis

- Glucose-1-phosphate + TTP <=> PPi + dTDPglucose in the cytosol. dTTP:alpha-D-glucose-1-phosphate thymidylyltransferase (EC 2.7.7.24), encoded by CP092641_1_3172 or CP092641_1_4763.
- dTDPglucose => H2O + dTDP-4-oxo-6-deoxy-D-glucose in the cytosol. dTDPglucose 4,6-hydro-lyase (EC 4.2.1.46), encoded by CP092641_1_3175 or CP092641_1_4762.
Subsystem: dTDP-D-olivose, dTDP-D-oliose and dTDP-D-mycarose biosynthesis

- Glucose-1-phosphate + TTP <=> PPi + dTDPglucose in the cytosol. dTTP:alpha-D-glucose-1-phosphate thymidylyltransferase (EC 2.7.7.24), encoded by CP092641_1_3172 or CP092641_1_4763.
- dTDPglucose => H2O + dTDP-4-oxo-6-deoxy-D-glucose in the cytosol. dTDPglucose 4,6-hydro-lyase (EC 4.2.1.46), encoded by CP092641_1_3175 or CP092641_1_4762.
Subsystem: dTDP-L-olivose biosynthesis

- Glucose-1-phosphate + TTP <=> PPi + dTDPglucose in the cytosol. dTTP:alpha-D-glucose-1-phosphate thymidylyltransferase (EC 2.7.7.24), encoded by CP092641_1_3172 or CP092641_1_4763.
- dTDPglucose => H2O + dTDP-4-oxo-6-deoxy-D-glucose in the cytosol. dTDPglucose 4,6-hydro-lyase (EC 4.2.1.46), encoded by CP092641_1_3175 or CP092641_1_4762.
Subsystem: dTDP-L-mycarose biosynthesis

- Glucose-1-phosphate + TTP <=> PPi + dTDPglucose in the cytosol. dTTP:alpha-D-glucose-1-phosphate thymidylyltransferase (EC 2.7.7.24), encoded by CP092641_1_3172 or CP092641_1_4763.
- dTDPglucose => H2O + dTDP-4-oxo-6-deoxy-D-glucose in the cytosol. dTDPglucose 4,6-hydro-lyase (EC 4.2.1.46), encoded by CP092641_1_3175 or CP092641_1_4762.
Subsystem: dTDP-L-megosamine biosynthesis

- Glucose-1-phosphate + TTP <=> PPi + dTDPglucose in the cytosol. dTTP:alpha-D-glucose-1-phosphate thymidylyltransferase (EC 2.7.7.24), encoded by CP092641_1_3172 or CP092641_1_4763.
- dTDPglucose => H2O + dTDP-4-oxo-6-deoxy-D-glucose in the cytosol. dTDPglucose 4,6-hydro-lyase (EC 4.2.1.46), encoded by CP092641_1_3175 or CP092641_1_4762.
Subsystem: dTDP-D-beta-fucofuranose biosynthesis

- Glucose-1-phosphate + TTP <=> PPi + dTDPglucose in the cytosol. dTTP:alpha-D-glucose-1-phosphate thymidylyltransferase (EC 2.7.7.24), encoded by CP092641_1_3172 or CP092641_1_4763.
- dTDPglucose => H2O + dTDP-4-oxo-6-deoxy-D-glucose in the cytosol. dTDPglucose 4,6-hydro-lyase (EC 4.2.1.46), encoded by CP092641_1_3175 or CP092641_1_4762.
Subsystem: dTDP-3-acetamido-3,6-dideoxy-alpha-D-glucose biosynthesis

- Glucose-1-phosphate + TTP <=> PPi + dTDPglucose in the cytosol. dTTP:alpha-D-glucose-1-phosphate thymidylyltransferase (EC 2.7.7.24), encoded by CP092641_1_3172 or CP092641_1_4763.
- dTDPglucose => H2O + dTDP-4-oxo-6-deoxy-D-glucose in the cytosol. dTDPglucose 4,6-hydro-lyase (EC 4.2.1.46), encoded by CP092641_1_3175 or CP092641_1_4762.
Subsystem: dTDP-6-deoxy-alpha-D-allose biosynthesis

- Glucose-1-phosphate + TTP <=> PPi + dTDPglucose in the cytosol. dTTP:alpha-D-glucose-1-phosphate thymidylyltransferase (EC 2.7.7.24), encoded by CP092641_1_3172 or CP092641_1_4763.
- dTDPglucose => H2O + dTDP-4-oxo-6-deoxy-D-glucose in the cytosol. dTDPglucose 4,6-hydro-lyase (EC 4.2.1.46), encoded by CP092641_1_3175 or CP092641_1_4762.
Subsystem: dTDP-alpha-D-mycaminose biosynthesis

- Glucose-1-phosphate + TTP <=> PPi + dTDPglucose in the cytosol. dTTP:alpha-D-glucose-1-phosphate thymidylyltransferase (EC 2.7.7.24), encoded by CP092641_1_3172 or CP092641_1_4763.
- dTDPglucose => H2O + dTDP-4-oxo-6-deoxy-D-glucose in the cytosol. dTDPglucose 4,6-hydro-lyase (EC 4.2.1.46), encoded by CP092641_1_3175 or CP092641_1_4762.
Subsystem: dTDP-beta-L-4-epi-vancosamine biosynthesis

- Glucose-1-phosphate + TTP <=> PPi + dTDPglucose in the cytosol. dTTP:alpha-D-glucose-1-phosphate thymidylyltransferase (EC 2.7.7.24), encoded by CP092641_1_3172 or CP092641_1_4763.
- dTDPglucose => H2O + dTDP-4-oxo-6-deoxy-D-glucose in the cytosol. dTDPglucose 4,6-hydro-lyase (EC 4.2.1.46), encoded by CP092641_1_3175 or CP092641_1_4762.
Subsystem: dTDP-beta-L-digitoxose biosynthesis

- Glucose-1-phosphate + TTP <=> PPi + dTDPglucose in the cytosol. dTTP:alpha-D-glucose-1-phosphate thymidylyltransferase (EC 2.7.7.24), encoded by CP092641_1_3172 or CP092641_1_4763.
- dTDPglucose => H2O + dTDP-4-oxo-6-deoxy-D-glucose in the cytosol. dTDPglucose 4,6-hydro-lyase (EC 4.2.1.46), encoded by CP092641_1_3175 or CP092641_1_4762.
Subsystem: dTDP-D-ravidosamine and dTDP-4-acetyl-D-ravidosamine biosynthesis

- H+ + NADH + Propanal <=> NAD + Optal in the cytosol. Propane-1,3-diol:NAD+ 1-oxidoreductase (EC 1.1.1.1), encoded by CP092641_1_1662.
- NAD + 1,3-Propanediol <=> H+ + NADH + 3-Hydroxypropanal in the cytosol. propane-1,3-diol:NAD+ 1-oxidoreductase (EC 1.1.1.202), encoded by CP092641_1_1662.
Subsystem: glycerol degradation III

- L-Arabinonate => H2O + 2-Dehydro-3-deoxy-L-pentonate in the cytosol. L-Arabinonate hydro-lyase (EC 4.2.1.25), encoded by CP092641_1_4828.
Subsystem: L-arabinose degradation V

- ATP + CoA + PACT => 2 H+ + AMP + PPi + Phenylacetyl-CoA in the cytosol. Phenylacetate:CoA ligase (EC 6.2.1.30), encoded by CP092641_1_3137 or CP092641_1_3278.
Subsystem: phenylacetate degradation II (anaerobic)

- ATP + CoA + PACT => 2 H+ + AMP + PPi + Phenylacetyl-CoA in the cytosol. Phenylacetate:CoA ligase (EC 6.2.1.30), encoded by CP092641_1_3137 or CP092641_1_3278.
Subsystem: phenylacetate degradation I (aerobic)

- NADP + 1,2-Propanediol <=> H+ + NADPH + Lactaldehyde in the cytosol. Propane-1,2-diol:NAD+ 1-oxidoreductase (EC 1.1.1.21), encoded by CP092641_1_3244 or CP092641_1_4116 or CP092641_1_533.
- NADP + (2S)-propane-1,2-diol <=> H+ + NADPH + L-Lactaldehyde in the cytosol. Propane-1,2-diol:NAD+ 1-oxidoreductase (EC 1.1.1.21), encoded by CP092641_1_3244 or CP092641_1_4116 or CP092641_1_533.
Subsystem: 1,2-propanediol biosynthesis from lactate (engineered)

- NAD + 2-phenylethanol <=> H+ + NADH + alpha-Tolualdehyde in the cytosol. Phenylethylalcohol:NAD+ oxidoreductase (EC 1.1.1.1), encoded by CP092641_1_1662.
- NAD + Tyrosol <=> H+ + NADH + 4-Hydroxyphenylacetaldehyde in the cytosol. 4-Hydroxyphenylethanol:NAD+ oxidoreductase (EC 1.1.1.1), encoded by CP092641_1_1662.
Subsystem: m-cresol degradation

- NAD + 2-phenylethanol <=> H+ + NADH + alpha-Tolualdehyde in the cytosol. Phenylethylalcohol:NAD+ oxidoreductase (EC 1.1.1.1), encoded by CP092641_1_1662.
- NAD + Tyrosol <=> H+ + NADH + 4-Hydroxyphenylacetaldehyde in the cytosol. 4-Hydroxyphenylethanol:NAD+ oxidoreductase (EC 1.1.1.1), encoded by CP092641_1_1662.
Subsystem: 1,3-dimethylbenzene degradation to 3-methylbenzoate

- NAD + 2-phenylethanol <=> H+ + NADH + alpha-Tolualdehyde in the cytosol. Phenylethylalcohol:NAD+ oxidoreductase (EC 1.1.1.1), encoded by CP092641_1_1662.
- NAD + Tyrosol <=> H+ + NADH + 4-Hydroxyphenylacetaldehyde in the cytosol. 4-Hydroxyphenylethanol:NAD+ oxidoreductase (EC 1.1.1.1), encoded by CP092641_1_1662.
Subsystem: 1,4-dimethylbenzene degradation to 4-methylbenzoate

- NAD + 2-phenylethanol <=> H+ + NADH + alpha-Tolualdehyde in the cytosol. Phenylethylalcohol:NAD+ oxidoreductase (EC 1.1.1.1), encoded by CP092641_1_1662.
- NAD + Tyrosol <=> H+ + NADH + 4-Hydroxyphenylacetaldehyde in the cytosol. 4-Hydroxyphenylethanol:NAD+ oxidoreductase (EC 1.1.1.1), encoded by CP092641_1_1662.
Subsystem: 3-chlorotoluene degradation II

- NAD + 2-phenylethanol <=> H+ + NADH + alpha-Tolualdehyde in the cytosol. Phenylethylalcohol:NAD+ oxidoreductase (EC 1.1.1.1), encoded by CP092641_1_1662.
- NAD + Tyrosol <=> H+ + NADH + 4-Hydroxyphenylacetaldehyde in the cytosol. 4-Hydroxyphenylethanol:NAD+ oxidoreductase (EC 1.1.1.1), encoded by CP092641_1_1662.
Subsystem: toluene degradation to benzoate

- H+ + NADPH + Hg2+ => NADP + Hg in the cytosol. Hg:NADP+ oxidoreductase (EC 1.16.1.1), encoded by CP092641_1_1064 or CP092641_1_3020 or CP092641_1_4277.
Subsystem: phenylmercury acetate degradation

- DAHP => Phosphate + 5-Dehydroquinate in the cytosol. 2-Dehydro-3-deoxy-D-arabino-heptonate 7-phosphate phosphate-lyase (cyclyzing) (EC 4.2.3.4), encoded by CP092641_1_1871.
Subsystem: 3-dehydroquinate biosynthesis I

- H+ + 2-Oxo-5-guanidinopentanoate => CO2 + 4-Guanidinobutanal in the cytosol. 2-oxo-5-Guanidinopentanoate carboxy-lyase (EC 4.1.1.75), encoded by CP092641_1_4827.
- H+ + 2-Oxoarginine => CO2 + 4-Guanidinobutanal in the cytosol. Oxoarginine decarboxylase (EC 4.1.1.75), encoded by CP092641_1_4827.
Subsystem: L-arginine degradation VIII (arginine oxidase pathway)

- H+ + 2-Oxo-5-guanidinopentanoate => CO2 + 4-Guanidinobutanal in the cytosol. 2-oxo-5-Guanidinopentanoate carboxy-lyase (EC 4.1.1.75), encoded by CP092641_1_4827.
- H+ + 2-Oxoarginine => CO2 + 4-Guanidinobutanal in the cytosol. Oxoarginine decarboxylase (EC 4.1.1.75), encoded by CP092641_1_4827.
Subsystem: L-arginine degradation IX (arginine:pyruvate transaminase pathway)

- CO2 + ATP + 7-8-Diaminononanoate => 3 H+ + ADP + Phosphate + Dethiobiotin in the cytosol. 7,8-Diaminononanoate:carbon-dioxide cyclo-ligase (EC 6.3.3.3), encoded by CP092641_1_4180.
- 2 S-Adenosyl-L-methionine + Dethiobiotin + 2 Reducedferredoxin + S => 2 L-Methionine + BIOT + 2 Oxidizedferredoxin + 2 5'-Deoxyadenosine in the cytosol. Dethiobiotin:sulfur sulfurtransferase (EC 2.8.1.6), encoded by CP092641_1_4176.
Subsystem: biotin biosynthesis from 8-amino-7-oxononanoate II

- CO2 + ATP + 7-8-Diaminononanoate => 3 H+ + ADP + Phosphate + Dethiobiotin in the cytosol. 7,8-Diaminononanoate:carbon-dioxide cyclo-ligase (EC 6.3.3.3), encoded by CP092641_1_4180.
- 2 S-Adenosyl-L-methionine + Dethiobiotin + 2 Reducedferredoxin + S => 2 L-Methionine + BIOT + 2 Oxidizedferredoxin + 2 5'-Deoxyadenosine in the cytosol. Dethiobiotin:sulfur sulfurtransferase (EC 2.8.1.6), encoded by CP092641_1_4176.
Subsystem: biotin biosynthesis from 8-amino-7-oxononanoate III

- ATP + CoA + Pimelate => H+ + AMP + PPi + Pimeloyl-CoA in the cytosol. 6-Carboxyhyxanoate:CoA ligase (AMP-forming) (EC 6.2.1.14), encoded by CP092641_1_788.
- H+ + L-Alanine + Pimeloyl-CoA => CO2 + CoA + 8-Amino-7-oxononanoate in the cytosol. 6-Carboxyhexanoyl-CoA:L-alanine C-carboxyhexanoyltransferase (decarboxylating) (EC 2.3.1.47), encoded by CP092641_1_3587 or CP092641_1_4104 or CP092641_1_4177.
Subsystem: 8-amino-7-oxononanoate biosynthesis III

- H+ + L-Alanine + Pimeloyl-CoA => CO2 + CoA + 8-Amino-7-oxononanoate in the cytosol. 6-Carboxyhexanoyl-CoA:L-alanine C-carboxyhexanoyltransferase (decarboxylating) (EC 2.3.1.47), encoded by CP092641_1_3587 or CP092641_1_4104 or CP092641_1_4177.
Subsystem: 8-amino-7-oxononanoate biosynthesis II

- 4-Methyl-5--2-phosphoethyl-thiazole + 4-Amino-2-methyl-5-diphosphomethylpyrimidine => PPi + Thiamine phosphate in the cytosol. 2-methyl-4-amino-5-hydroxymethylpyrimidine-diphosphate:4-methyl-5-(2-phosphoethyl)-thiazole 2-methyl-4-aminopyridine-5-methenyltransferase (EC 2.5.1.3), encoded by CP092641_1_3366.
- H+ + 4-Amino-2-methyl-5-diphosphomethylpyrimidine + 2-(2-Carboxy-4-methylthiazol-5-yl)ethyl phosphate => CO2 + PPi + Thiamine phosphate in the cytosol. thiamine-phosphate diphosphorylase (EC 2.5.1.3), encoded by CP092641_1_3366.
Subsystem: thiamine diphosphate biosynthesis II (Bacillus)

- 4-Methyl-5--2-phosphoethyl-thiazole + 4-Amino-2-methyl-5-diphosphomethylpyrimidine => PPi + Thiamine phosphate in the cytosol. 2-methyl-4-amino-5-hydroxymethylpyrimidine-diphosphate:4-methyl-5-(2-phosphoethyl)-thiazole 2-methyl-4-aminopyridine-5-methenyltransferase (EC 2.5.1.3), encoded by CP092641_1_3366.
- H+ + 4-Amino-2-methyl-5-diphosphomethylpyrimidine + 2-(2-Carboxy-4-methylthiazol-5-yl)ethyl phosphate => CO2 + PPi + Thiamine phosphate in the cytosol. thiamine-phosphate diphosphorylase (EC 2.5.1.3), encoded by CP092641_1_3366.
Subsystem: thiamine diphosphate biosynthesis I (E. coli)